AGORA 1.03 Clostridium clostridioforme CM201: Fatty acid synthesis
Organism: Clostridium clostridioforme CM201
102 reactions and 17 genes.

1. 3-oxoacyl-[acyl-carrier-protein] synthase (n-C10:0) (3OAS100), EC 2.3.1.86
   H+ + Malonyl-[acyl-carrier protein] + Octanoyl-ACP (n-C8:0ACP) -> 3-Oxodecanoyl-[acyl-carrier protein] + acyl carrier protein + CO2  (cytosol)
   Genes: g.32465.CDS.1285 and g.32465.CDS.1122

2. 3-oxoacyl-[acyl-carrier-protein] reductase (n-C10:0) (3OAR100), EC 1.1.1.100, 2.3.1.-, 2.3.1.85
   3-Oxodecanoyl-[acyl-carrier protein] + H+ + NADPH <-> (R)-3-Hydroxydecanoyl-[acyl-carrier protein] + NADP+  (cytosol)
   Genes: g.32465.CDS.2154 or g.32465.CDS.2689 or g.32465.CDS.4397 or g.32465.CDS.1930 or g.32465.CDS.1441 or g.32465.CDS.1067 or g.32465.CDS.2088 or g.32465.CDS.4231

3. acyl-[acyl-carrier-protein] synthetase  (n-C12:0) (AACPS7), EC 6.2.1.
   acyl carrier protein + ATP + laurate -> AMP + Dodecanoyl-ACP (n-C12:0ACP) + Diphosphate  (cytosol)

4. 3-oxoacyl-[acyl-carrier-protein] synthase (n-C14:0) (3OAS140), EC 2.3.1.86
   Dodecanoyl-ACP (n-C12:0ACP) + H+ + Malonyl-[acyl-carrier protein] -> 3-Oxotetradecanoyl-[acyl-carrier protein] + acyl carrier protein + CO2  (cytosol)
   Genes: g.32465.CDS.1122 and g.32465.CDS.1285

5. 3-oxoacyl-[acyl-carrier-protein] reductase (n-C14:0) (3OAR140), EC 1.1.1.100, 2.3.1.-, 2.3.1.85
   3-Oxotetradecanoyl-[acyl-carrier protein] + H+ + NADPH <-> (R)-3-Hydroxytetradecanoyl-[acyl-carrier protein] + NADP+  (cytosol)
   Genes: g.32465.CDS.1441 or g.32465.CDS.1930 or g.32465.CDS.4397 or g.32465.CDS.2154 or g.32465.CDS.2689 or g.32465.CDS.4231 or g.32465.CDS.2088 or g.32465.CDS.1067

6. 10-methyl-undecanoyl-ACPmalonyl-[acyl-carrier-protein] C-acyltransferase (decarboxylating) (3OAS10M11)
   10-methyl-undecanoyl-ACP + H+ + Malonyl-[acyl-carrier protein] -> 12-methyl-3-oxo-tridecanoyl-ACP + acyl carrier protein + CO2  (cytosol)
   Genes: g.32465.CDS.1122 and g.32465.CDS.1285

7. 12-methyl-3-oxo-tridecanoyl-ACPNADP+ oxidoreductase (3OAR12M13)
   12-methyl-3-oxo-tridecanoyl-ACP + H+ + NADPH <-> 12-methyl-3-hydroxy-tridecanoyl-ACP + NADP+  (cytosol)
   Genes: g.32465.CDS.2154 or g.32465.CDS.2689 or g.32465.CDS.4397 or g.32465.CDS.1930 or g.32465.CDS.1441 or g.32465.CDS.1067 or g.32465.CDS.2088 or g.32465.CDS.4231

8. 3-oxoacyl-[acyl-carrier-protein] synthase (n-C12:0) (3OAS120), EC 2.3.1.86
   Decanoyl-ACP (n-C10:0ACP) + H+ + Malonyl-[acyl-carrier protein] -> 3-Oxododecanoyl-[acyl-carrier protein] + acyl carrier protein + CO2  (cytosol)
   Genes: g.32465.CDS.1285 and g.32465.CDS.1122

9. 3-oxoacyl-[acyl-carrier-protein] reductase (n-C12:0) (3OAR120), EC 1.1.1.100, 2.3.1.-, 2.3.1.85
   3-Oxododecanoyl-[acyl-carrier protein] + H+ + NADPH <-> (R)-3-Hydroxydodecanoyl-[acyl-carrier protein] + NADP+  (cytosol)
   Genes: g.32465.CDS.4397 or g.32465.CDS.2154 or g.32465.CDS.2689 or g.32465.CDS.1441 or g.32465.CDS.1930 or g.32465.CDS.1067 or g.32465.CDS.4231 or g.32465.CDS.2088

10. 12-methyl-tridecanoyl-ACPmalonyl-[acyl-carrier-protein] C-acyltransferase (decarboxylating) (3OAS12M13)
   12-methyl-tridecanoyl-ACP + H+ + Malonyl-[acyl-carrier protein] -> 14-methyl-3-oxo-pentadecanoyl-ACP + acyl carrier protein + CO2  (cytosol)
   Genes: g.32465.CDS.1122 and g.32465.CDS.1285

11. 14-methyl-3-oxo-pentadecanoyl-ACPNADP+ oxidoreductase (3OAR14M15)
   14-methyl-3-oxo-pentadecanoyl-ACP + H+ + NADPH <-> 14-methyl-3-hydroxy-pentadecanoyl-ACP + NADP+  (cytosol)
   Genes: g.32465.CDS.1930 or g.32465.CDS.1441 or g.32465.CDS.2154 or g.32465.CDS.2689 or g.32465.CDS.4397 or g.32465.CDS.2088 or g.32465.CDS.4231 or g.32465.CDS.1067

12. 3-oxoacyl-[acyl-carrier-protein] synthase (n-C16:0) (3OAS160), EC 2.3.1.86
   H+ + Malonyl-[acyl-carrier protein] + Myristoyl-ACP (n-C14:0ACP) -> 3-Oxohexadecanoyl-[acyl-carrier protein] + acyl carrier protein + CO2  (cytosol)
   Genes: g.32465.CDS.1285 and g.32465.CDS.1122

13. 3-oxoacyl-[acyl-carrier-protein] reductase (n-C16:0) (3OAR160), EC 1.1.1.100, 2.3.1.-, 2.3.1.85
   3-Oxohexadecanoyl-[acyl-carrier protein] + H+ + NADPH <-> R-3-hydroxypalmitoyl-[acyl-carrier protein] + NADP+  (cytosol)
   Genes: g.32465.CDS.4397 or g.32465.CDS.2154 or g.32465.CDS.2689 or g.32465.CDS.1441 or g.32465.CDS.1930 or g.32465.CDS.1067 or g.32465.CDS.4231 or g.32465.CDS.2088

14. 3-oxoacyl-[acyl-carrier-protein] synthase (n-C18:0) (3OAS180), EC 2.3.1.41
   H+ + Malonyl-[acyl-carrier protein] + Palmitoyl-ACP (n-C16:0ACP) -> 3-Oxooctadecanoyl-[acyl-carrier protein] + acyl carrier protein + CO2  (cytosol)
   Genes: g.32465.CDS.1122 and g.32465.CDS.1285

15. 3-oxoacyl-[acyl-carrier-protein] reductase (n-C18:0) (3OAR180), EC 1.1.1.100
   3-Oxooctadecanoyl-[acyl-carrier protein] + H+ + NADPH <-> (R)-3-Hydroxyoctadecanoyl-[acyl-carrier protein] + NADP+  (cytosol)
   Genes: g.32465.CDS.1441 or g.32465.CDS.1930 or g.32465.CDS.4397 or g.32465.CDS.2689 or g.32465.CDS.2154 or g.32465.CDS.4231 or g.32465.CDS.2088 or g.32465.CDS.1067

16. 2-methylpropionyl-ACPmalonyl-[acyl-carrier-protein] C-acyltransferase (decarboxylating) (3OAS2M3)
   2-methylpropionyl-ACP,isobutyryl-ACP + H+ + Malonyl-[acyl-carrier protein] -> 4-methyl-3-oxo-pentanoyl-ACP + acyl carrier protein + CO2  (cytosol)
   Genes: g.32465.CDS.1285 and g.32465.CDS.1122

17. 4-methyl-3-oxo-pentanoyl-ACPNADP+ oxidoreductase (3OAR4M5)
   4-methyl-3-oxo-pentanoyl-ACP + H+ + NADPH <-> 4-methyl-3-hydroxy-pentanoyl-ACP + NADP+  (cytosol)
   Genes: g.32465.CDS.1441 or g.32465.CDS.1930 or g.32465.CDS.4397 or g.32465.CDS.2154 or g.32465.CDS.2689 or g.32465.CDS.4231 or g.32465.CDS.2088 or g.32465.CDS.1067

18. 3-methylbutanoyl-ACPmalonyl-[acyl-carrier-protein] C-acyltransferase (decarboxylating) (3OAS3M4)
   3-methylbutanoyl-ACP,isovaleryl-ACP + H+ + Malonyl-[acyl-carrier protein] -> 5-methyl-3-oxo-hexanoyl-ACP + acyl carrier protein + CO2  (cytosol)
   Genes: g.32465.CDS.1285 and g.32465.CDS.1122

19. 5-methyl-3-oxo-hexanoyl-ACPNADP+ oxidoreductase (3OAR5M6)
   5-methyl-3-oxo-hexanoyl-ACP + H+ + NADPH <-> 5-methyl-3-hydroxy-hexanoyl-ACP + NADP+  (cytosol)
   Genes: g.32465.CDS.1930 or g.32465.CDS.1441 or g.32465.CDS.2154 or g.32465.CDS.2689 or g.32465.CDS.4397 or g.32465.CDS.2088 or g.32465.CDS.4231 or g.32465.CDS.1067

20. 5-methyl-3-hydroxy-hexanoyl-ACP hydro-lyase (3HAD5M6)
   5-methyl-3-hydroxy-hexanoyl-ACP -> 5-methyl-trans-hex-2-enoyl-ACP + H2O  (cytosol)
   Genes: unknown gene

21. 5-methyl-trans-hex-2-enoyl-ACPNAD+ oxidoreductase (A-specific) (EAR5M6x)
   5-methyl-trans-hex-2-enoyl-ACP + H+ + NADH -> 5-methyl-hexanoyl-ACP + NAD+  (cytosol)
   Genes: unknown gene

22. 5-methyl-hexanoyl-ACPmalonyl-[acyl-carrier-protein] C-acyltransferase (decarboxylating) (3OAS5M6)
   5-methyl-hexanoyl-ACP + H+ + Malonyl-[acyl-carrier protein] -> 7-methyl-3-oxo-octanoyl-ACP + acyl carrier protein + CO2  (cytosol)
   Genes: g.32465.CDS.1122 and g.32465.CDS.1285

23. 7-methyl-3-oxo-octanoyl-ACPNADP+ oxidoreductase (3OAR7M8)
   7-methyl-3-oxo-octanoyl-ACP + H+ + NADPH <-> 7-methyl-3-hydroxy-octanoyl-ACP + NADP+  (cytosol)
   Genes: g.32465.CDS.4231 or g.32465.CDS.2088 or g.32465.CDS.1067 or g.32465.CDS.1441 or g.32465.CDS.1930 or g.32465.CDS.4397 or g.32465.CDS.2154 or g.32465.CDS.2689

24. 7-methyl-3-hydroxy-octanoyl-ACP hydro-lyase (3HAD7M8)
   7-methyl-3-hydroxy-octanoyl-ACP -> 7-methyl-trans-oct-2-enoyl-ACP + H2O  (cytosol)
   Genes: unknown gene

25. 7-methyl-trans-oct-2-enoyl-ACPNAD+ oxidoreductase (A-specific) (EAR7M8x)
   7-methyl-trans-oct-2-enoyl-ACP + H+ + NADH -> 7-methyl-octanoyl-ACP + NAD+  (cytosol)
   Genes: unknown gene

26. 7-methyl-octanoyl-ACPmalonyl-[acyl-carrier-protein] C-acyltransferase (decarboxylating) (3OAS7M8)
   7-methyl-octanoyl-ACP + H+ + Malonyl-[acyl-carrier protein] -> 9-methyl-3-oxo-decanoyl-ACP + acyl carrier protein + CO2  (cytosol)
   Genes: g.32465.CDS.1285 and g.32465.CDS.1122

27. 9-methyl-3-oxo-decanoyl-ACPNADP+ oxidoreductase (3OAR9M10)
   9-methyl-3-oxo-decanoyl-ACP + H+ + NADPH <-> 9-methyl-3-hydroxy-decanoyl-ACP + NADP+  (cytosol)
   Genes: g.32465.CDS.2689 or g.32465.CDS.2154 or g.32465.CDS.4397 or g.32465.CDS.1930 or g.32465.CDS.1441 or g.32465.CDS.1067 or g.32465.CDS.2088 or g.32465.CDS.4231

28. 9-methyl-3-hydroxy-decanoyl-ACP hydro-lyase (3HAD9M10)
   9-methyl-3-hydroxy-decanoyl-ACP -> 9-methyl-trans-dec-2-enoyl-ACP + H2O  (cytosol)
   Genes: unknown gene

29. 9-methyl-trans-dec-2-enoyl-ACPNAD+ oxidoreductase (A-specific) (EAR9M10x)
   9-methyl-trans-dec-2-enoyl-ACP + H+ + NADH -> 9-methyl-decanoyl-ACP + NAD+  (cytosol)
   Genes: unknown gene

30. 9-methyl-decanoyl-ACPmalonyl-[acyl-carrier-protein] C-acyltransferase (decarboxylating) (3OAS9M10)
   9-methyl-decanoyl-ACP + H+ + Malonyl-[acyl-carrier protein] -> 11-methyl-3-oxo-dodecanoyl-ACP + acyl carrier protein + CO2  (cytosol)
   Genes: g.32465.CDS.1285 and g.32465.CDS.1122

31. 11-methyl-3-oxo-dodecanoyl-ACPNADP+ oxidoreductase (3OAR11M12)
   11-methyl-3-oxo-dodecanoyl-ACP + H+ + NADPH <-> 11-methyl-3-hydroxy-dodecanoyl-ACP + NADP+  (cytosol)
   Genes: g.32465.CDS.1930 or g.32465.CDS.1441 or g.32465.CDS.2154 or g.32465.CDS.2689 or g.32465.CDS.4397 or g.32465.CDS.2088 or g.32465.CDS.4231 or g.32465.CDS.1067

32. 11-methyl-3-hydroxy-dodecanoyl-ACP hydro-lyase (3HAD11M12)
   11-methyl-3-hydroxy-dodecanoyl-ACP -> 11-methyl-trans-dodec-2-enoyl-ACP + H2O  (cytosol)
   Genes: unknown gene

33. 11-methyl-trans-dodec-2-enoyl-ACPNAD+ oxidoreductase (A-specific) (EAR11M12x)
   11-methyl-trans-dodec-2-enoyl-ACP + H+ + NADH -> 11-methyl-dodecanoyl-ACP + NAD+  (cytosol)
   Genes: unknown gene

34. 11-methyl-dodecanoyl-ACPmalonyl-[acyl-carrier-protein] C-acyltransferase (decarboxylating) (3OAS11M12)
   11-methyl-dodecanoyl-ACP + H+ + Malonyl-[acyl-carrier protein] -> 13-methyl-3-oxo-tetra-decanoyl-ACP + acyl carrier protein + CO2  (cytosol)
   Genes: g.32465.CDS.1122 and g.32465.CDS.1285

35. 13-methyl-3-oxo-tetra-decanoyl-ACPNADP+ oxidoreductase (3OAR13M14)
   13-methyl-3-oxo-tetra-decanoyl-ACP + H+ + NADPH <-> 13-methyl-3-hydroxy-tetra-decanoyl-ACP + NADP+  (cytosol)
   Genes: g.32465.CDS.1067 or g.32465.CDS.2088 or g.32465.CDS.4231 or g.32465.CDS.2689 or g.32465.CDS.2154 or g.32465.CDS.4397 or g.32465.CDS.1930 or g.32465.CDS.1441

36. 13-methyl-3-hydroxy-tetra-decanoyl-ACP hydro-lyase (3HAD13M14)
   13-methyl-3-hydroxy-tetra-decanoyl-ACP -> 13-methyl-trans-tetra-dec-2-enoyl-ACP + H2O  (cytosol)
   Genes: unknown gene

37. 13-methyl-trans-tetra-dec-2-enoyl-ACPNAD+ oxidoreductase (A-specific) (EAR13M14x)
   13-methyl-trans-tetra-dec-2-enoyl-ACP + H+ + NADH -> 13-methyl-tetra-decanoyl-ACP + NAD+  (cytosol)
   Genes: unknown gene

38. 13-methyl-tetra-decanoyl-ACPmalonyl-[acyl-carrier-protein] C-acyltransferase (decarboxylating) (3OAS13M14)
   13-methyl-tetra-decanoyl-ACP + H+ + Malonyl-[acyl-carrier protein] -> 15-methyl-3-oxo-hexa-decanoyl-ACP + acyl carrier protein + CO2  (cytosol)
   Genes: g.32465.CDS.1285 and g.32465.CDS.1122

39. 15-methyl-3-oxo-hexa-decanoyl-ACPNADP+ oxidoreductase (3OAR15M16)
   15-methyl-3-oxo-hexa-decanoyl-ACP + H+ + NADPH <-> 15-methyl-3-hydroxy-hexa-decanoyl-ACP + NADP+  (cytosol)
   Genes: g.32465.CDS.1441 or g.32465.CDS.1930 or g.32465.CDS.4397 or g.32465.CDS.2154 or g.32465.CDS.2689 or g.32465.CDS.4231 or g.32465.CDS.2088 or g.32465.CDS.1067

40. 15-methyl-3-hydroxy-hexa-decanoyl-ACP hydro-lyase (3HAD15M16)
   15-methyl-3-hydroxy-hexa-decanoyl-ACP -> 15-methyl-trans-hexa-dec-2-enoyl-ACP + H2O  (cytosol)
   Genes: unknown gene

41. 15-methyl-trans-hexa-dec-2-enoyl-ACPNAD+ oxidoreductase (A-specific) (EAR15M16x)
   15-methyl-trans-hexa-dec-2-enoyl-ACP + H+ + NADH -> 15-methyl-hexa-decanoyl-ACP + NAD+  (cytosol)
   Genes: unknown gene

42. 4-methyl-3-oxo-hexanoyl-ACPmalonyl-[acyl-carrier-protein] C-acyltransferase (decarboxylating) (3OAS4M3O6)
   2-methylbutanoyl-ACP,2-methylbutyryl-ACP + H+ + Malonyl-[acyl-carrier protein] -> 4-methyl-3-oxo-hexanoyl-ACP + acyl carrier protein + CO2  (cytosol)
   Genes: g.32465.CDS.1122 and g.32465.CDS.1285

43. 4-methyl-3-oxo-hexanoyl-ACPNADP+ oxidoreductase (3OAR4M6)
   4-methyl-3-oxo-hexanoyl-ACP + H+ + NADPH <-> 4-methyl-3-hydroxy-hexanoyl-ACP + NADP+  (cytosol)
   Genes: g.32465.CDS.1067 or g.32465.CDS.2088 or g.32465.CDS.4231 or g.32465.CDS.2154 or g.32465.CDS.2689 or g.32465.CDS.4397 or g.32465.CDS.1930 or g.32465.CDS.1441

44. 4-methyl-3-hydroxy-hexanoyl-ACP hydro-lyase (3HAD4M6)
   4-methyl-3-hydroxy-hexanoyl-ACP -> 4-methyl-trans-hex-2-enoyl-ACP + H2O  (cytosol)
   Genes: unknown gene

45. 4-methyl-trans-hex-2-enoyl-ACPNAD+ oxidoreductase (A-specific) (EAR4M6x)
   4-methyl-trans-hex-2-enoyl-ACP + H+ + NADH -> 4-methyl-hexanoyl-ACP + NAD+  (cytosol)
   Genes: unknown gene

46. 4-methyl-hexanoyl-ACPmalonyl-[acyl-carrier-protein] C-acyltransferase (decarboxylating) (3OAS4M6)
   4-methyl-hexanoyl-ACP + H+ + Malonyl-[acyl-carrier protein] -> 6-methyl-3-oxo-octanoyl-ACP + acyl carrier protein + CO2  (cytosol)
   Genes: g.32465.CDS.1285 and g.32465.CDS.1122

47. 6-methyl-3-oxo-octanoyl-ACPNADP+ oxidoreductase (3OAR6M8)
   6-methyl-3-oxo-octanoyl-ACP + H+ + NADPH <-> 6-methyl-3-hydroxy-octanoyl-ACP + NADP+  (cytosol)
   Genes: g.32465.CDS.1930 or g.32465.CDS.1441 or g.32465.CDS.2154 or g.32465.CDS.2689 or g.32465.CDS.4397 or g.32465.CDS.2088 or g.32465.CDS.4231 or g.32465.CDS.1067

48. 6-methyl-3-hydroxy-octanoyl-ACP hydro-lyase (3HAD6M8)
   6-methyl-3-hydroxy-octanoyl-ACP -> 6-methyl-trans-oct-2-enoyl-ACP + H2O  (cytosol)
   Genes: unknown gene

49. 6-methyl-trans-oct-2-enoyl-ACPNAD+ oxidoreductase (A-specific) (EAR6M8x)
   6-methyl-trans-oct-2-enoyl-ACP + H+ + NADH -> 6-methyl-octanoyl-ACP + NAD+  (cytosol)
   Genes: unknown gene

50. 6-methyl-octanoyl-ACPmalonyl-[acyl-carrier-protein] C-acyltransferase (decarboxylating) (3OAS6M8)
   6-methyl-octanoyl-ACP + H+ + Malonyl-[acyl-carrier protein] -> 8-methyl-3-oxo-decanoyl-ACP + acyl carrier protein + CO2  (cytosol)
   Genes: g.32465.CDS.1285 and g.32465.CDS.1122

51. 8-methyl-3-oxo-decanoyl-ACPNADP+ oxidoreductase (3OAR8M10)
   8-methyl-3-oxo-decanoyl-ACP + H+ + NADPH <-> 8-methyl-3-hydroxy-decanoyl-ACP + NADP+  (cytosol)
   Genes: g.32465.CDS.2689 or g.32465.CDS.2154 or g.32465.CDS.4397 or g.32465.CDS.1930 or g.32465.CDS.1441 or g.32465.CDS.1067 or g.32465.CDS.2088 or g.32465.CDS.4231

52. 8-methyl-3-hydroxy-decanoyl-ACP hydro-lyase (3HAD8M10)
   8-methyl-3-hydroxy-decanoyl-ACP -> 8-methyl-trans-dec-2-enoyl-ACP + H2O  (cytosol)
   Genes: unknown gene

53. 8-methyl-trans-dec-2-enoyl-ACPNAD+ oxidoreductase (A-specific) (EAR8M10x)
   8-methyl-trans-dec-2-enoyl-ACP + H+ + NADH -> 8-methyl-decanoyl-ACP + NAD+  (cytosol)
   Genes: unknown gene

54. 8-methyl-decanoyl-ACPmalonyl-[acyl-carrier-protein] C-acyltransferase (decarboxylating) (3OAS8M10)
   8-methyl-decanoyl-ACP + H+ + Malonyl-[acyl-carrier protein] -> 10-methyl-3-oxo-dodecanoyl-ACP + acyl carrier protein + CO2  (cytosol)
   Genes: g.32465.CDS.1122 and g.32465.CDS.1285

55. 10-methyl-3-oxo-dodecanoyl-ACPNADP+ oxidoreductase (3OAR10M12)
   10-methyl-3-oxo-dodecanoyl-ACP + H+ + NADPH <-> 10-methyl-3-hydroxy-dodecanoyl-ACP + NADP+  (cytosol)
   Genes: g.32465.CDS.1930 or g.32465.CDS.1441 or g.32465.CDS.2689 or g.32465.CDS.2154 or g.32465.CDS.4397 or g.32465.CDS.2088 or g.32465.CDS.4231 or g.32465.CDS.1067

56. 10-methyl-3-hydroxy-dodecanoyl-ACP hydro-lyase (3HAD10M12)
   10-methyl-3-hydroxy-dodecanoyl-ACP -> 10-methyl-trans-dodec-2-enoyl-ACP + H2O  (cytosol)
   Genes: unknown gene

57. 10-methyl-trans-dodec-2-enoyl-ACPNAD+ oxidoreductase (A-specific) (EAR10M12x)
   10-methyl-trans-dodec-2-enoyl-ACP + H+ + NADH -> 10-methyl-dodecanoyl-ACP + NAD+  (cytosol)
   Genes: unknown gene

58. 10-methyl-dodecanoyl-ACPmalonyl-[acyl-carrier-protein] C-acyltransferase (decarboxylating) (3OAS10M12)
   10-methyl-dodecanoyl-ACP + H+ + Malonyl-[acyl-carrier protein] -> 12-methyl-3-oxo-tetra-decanoyl-ACP + acyl carrier protein + CO2  (cytosol)
   Genes: g.32465.CDS.1285 and g.32465.CDS.1122

59. 12-methyl-3-oxo-tetra-decanoyl-ACPNADP+ oxidoreductase (3OAR12M14)
   12-methyl-3-oxo-tetra-decanoyl-ACP + H+ + NADPH <-> 12-methyl-3-hydroxy-tetra-decanoyl-ACP + NADP+  (cytosol)
   Genes: g.32465.CDS.1067 or g.32465.CDS.4231 or g.32465.CDS.2088 or g.32465.CDS.4397 or g.32465.CDS.2154 or g.32465.CDS.2689 or g.32465.CDS.1441 or g.32465.CDS.1930

60. 12-methyl-3-hydroxy-tetra-decanoyl-ACP hydro-lyase (3HAD12M14)
   12-methyl-3-hydroxy-tetra-decanoyl-ACP -> 12-methyl-trans-tetra-dec-2-enoyl-ACP + H2O  (cytosol)
   Genes: unknown gene

61. 12-methyl-trans-tetra-dec-2-enoyl-ACPNAD+ oxidoreductase (A-specific) (EAR12M14x)
   12-methyl-trans-tetra-dec-2-enoyl-ACP + H+ + NADH -> 12-methyl-tetra-decanoyl-ACP + NAD+  (cytosol)
   Genes: unknown gene

62. 12-methyl-tetra-decanoyl-ACPmalonyl-[acyl-carrier-protein] C-acyltransferase (decarboxylating) (3OAS12M14)
   12-methyl-tetra-decanoyl-ACP + H+ + Malonyl-[acyl-carrier protein] -> 14-methyl-3-oxo-hexa-decanoyl-ACP + acyl carrier protein + CO2  (cytosol)
   Genes: g.32465.CDS.1122 and g.32465.CDS.1285

63. 14-methyl-3-oxo-hexa-decanoyl-ACPNADP+ oxidoreductase (3OAR14M16)
   14-methyl-3-oxo-hexa-decanoyl-ACP + H+ + NADPH <-> 14-methyl-3-hydroxy-hexa-decanoyl-ACP + NADP+  (cytosol)
   Genes: g.32465.CDS.1441 or g.32465.CDS.1930 or g.32465.CDS.4397 or g.32465.CDS.2689 or g.32465.CDS.2154 or g.32465.CDS.4231 or g.32465.CDS.2088 or g.32465.CDS.1067

64. 14-methyl-3-hydroxy-hexa-decanoyl-ACP hydro-lyase (3HAD14M16)
   14-methyl-3-hydroxy-hexa-decanoyl-ACP -> 14-methyl-trans-hexa-dec-2-enoyl-ACP + H2O  (cytosol)
   Genes: unknown gene

65. 14-methyl-trans-hexa-dec-2-enoyl-ACPNAD+ oxidoreductase (A-specific) (EAR14M16x)
   14-methyl-trans-hexa-dec-2-enoyl-ACP + H+ + NADH -> 14-methyl-hexa-decanoyl-ACP + NAD+  (cytosol)
   Genes: unknown gene

66. 4-methyl-pentanoyl-ACPmalonyl-[acyl-carrier-protein] C-acyltransferase (decarboxylating) (3OAS4M5)
   4-methyl-pentanoyl-ACP + H+ + Malonyl-[acyl-carrier protein] -> 6-methyl-3-oxo-heptanoyl-ACP + acyl carrier protein + CO2  (cytosol)
   Genes: g.32465.CDS.1122 and g.32465.CDS.1285

67. 6-methyl-3-oxo-heptanoyl-ACPNADP+ oxidoreductase (3OAR6M7)
   6-methyl-3-oxo-heptanoyl-ACP + H+ + NADPH <-> 6-methyl-3-hydroxy-heptanoyl-ACP + NADP+  (cytosol)
   Genes: g.32465.CDS.1067 or g.32465.CDS.2088 or g.32465.CDS.4231 or g.32465.CDS.2689 or g.32465.CDS.2154 or g.32465.CDS.4397 or g.32465.CDS.1930 or g.32465.CDS.1441

68. 3-oxoacyl-[acyl-carrier-protein] synthase (n-C6:0) (3OAS60), EC 2.3.1.86
   Butyryl-ACP (n-C4:0ACP) + H+ + Malonyl-[acyl-carrier protein] -> 3-Oxohexanoyl-[acyl-carrier protein] + acyl carrier protein + CO2  (cytosol)
   Genes: g.32465.CDS.1285 and g.32465.CDS.1122

69. 3-oxoacyl-[acyl-carrier-protein] reductase (n-C6:0) (3OAR60), EC 1.1.1.100, 2.3.1.-, 2.3.1.85
   3-Oxohexanoyl-[acyl-carrier protein] + H+ + NADPH <-> (R)-3-Hydroxyhexanoyl-[acyl-carrier protein] + NADP+  (cytosol)
   Genes: g.32465.CDS.2088 or g.32465.CDS.4231 or g.32465.CDS.1067 or g.32465.CDS.1930 or g.32465.CDS.1441 or g.32465.CDS.2154 or g.32465.CDS.2689 or g.32465.CDS.4397

70. 6-methyl-heptanoyl-ACPmalonyl-[acyl-carrier-protein] C-acyltransferase (decarboxylating) (3OAS6M7)
   6-methyl-heptanoyl-ACP + H+ + Malonyl-[acyl-carrier protein] -> 8-methyl-3-oxo-nonanoyl-ACP + acyl carrier protein + CO2  (cytosol)
   Genes: g.32465.CDS.1285 and g.32465.CDS.1122

71. 8-methyl-3-oxo-nonanoyl-ACPNADP+ oxidoreductase (3OAR8M9)
   8-methyl-3-oxo-nonanoyl-ACP + H+ + NADPH <-> 8-methyl-3-hydroxy-nonanoyl-ACP + NADP+  (cytosol)
   Genes: g.32465.CDS.4397 or g.32465.CDS.2154 or g.32465.CDS.2689 or g.32465.CDS.1441 or g.32465.CDS.1930 or g.32465.CDS.1067 or g.32465.CDS.4231 or g.32465.CDS.2088

72. 3-oxoacyl-[acyl-carrier-protein] synthase (n-C8:0) (3OAS80), EC 2.3.1.86
   H+ + Hexanoyl-ACP (n-C6:0ACP) + Malonyl-[acyl-carrier protein] -> 3-Oxooctanoyl-[acyl-carrier protein] + acyl carrier protein + CO2  (cytosol)
   Genes: g.32465.CDS.1285 and g.32465.CDS.1122

73. 3-oxoacyl-[acyl-carrier-protein] reductase (n-C8:0) (3OAR80), EC 1.1.1.100, 2.3.1.-, 2.3.1.85
   3-Oxooctanoyl-[acyl-carrier protein] + H+ + NADPH <-> (R)-3-Hydroxyoctanoyl-[acyl-carrier protein] + NADP+  (cytosol)
   Genes: g.32465.CDS.1067 or g.32465.CDS.4231 or g.32465.CDS.2088 or g.32465.CDS.4397 or g.32465.CDS.2154 or g.32465.CDS.2689 or g.32465.CDS.1441 or g.32465.CDS.1930

74. 8-methyl-nonanoyl-ACPmalonyl-[acyl-carrier-protein] C-acyltransferase (decarboxylating) (3OAS8M9)
   8-methyl-nonanoyl-ACP + H+ + Malonyl-[acyl-carrier protein] -> 10-methyl-3-oxo-undecanoyl-ACP + acyl carrier protein + CO2  (cytosol)
   Genes: g.32465.CDS.1285 and g.32465.CDS.1122

75. 10-methyl-3-oxo-undecanoyl-ACPNADP+ oxidoreductase (3OAR10M11)
   10-methyl-3-oxo-undecanoyl-ACP + H+ + NADPH <-> 10-methyl-3-hydroxy-undecanoyl-ACP + NADP+  (cytosol)
   Genes: g.32465.CDS.4397 or g.32465.CDS.2689 or g.32465.CDS.2154 or g.32465.CDS.1441 or g.32465.CDS.1930 or g.32465.CDS.1067 or g.32465.CDS.4231 or g.32465.CDS.2088

76. enoyl-[acyl-carrier-protein] reductase (NADH) (n-C12:1) (EAR121x), EC 1.3.1.9
   H+ + NADH + trans-3-cis-5-dodecenoyl-[acyl-carrier protein] -> cis-dodec-5-enoyl-[acyl-carrier protein] (n-C12:1) + NAD+  (cytosol)

77. enoyl-[acyl-carrier-protein] reductase (NADH) (n-C16:1) (EAR161x), EC 1.3.1.9
   H+ + NADH + trans-3-cis-9-palmitoleoyl-[acyl-carrier protein] -> cis-hexadec-9-enoyl-[acyl-carrier protein] (n-C16:1) + NAD+  (cytosol)

78. enoyl-[acyl-carrier-protein] reductase (NADH) (n-C18:1) (EAR181x), EC 1.3.1.9
   H+ + NADH + trans-3-cis-11-vacceoyl-[acyl-carrier protein] -> NAD+ + cis-octadec-11-enoyl-[acyl-carrier protein] (n-C18:1)  (cytosol)

79. 3-hydroxyacyl-CoA ((R)-3-hydroxybutanoyl-CoA) (ECOAH1R)
   (R)-3-hydroxybutanoyl-CoA(4-) <-> crotonoyl-CoA(4-) + H2O  (cytosol)
   Genes: g.32465.CDS.2505

80. fatty-acid--CoA ligase (tetradecanoate) (FACOAL140)
   ATP + CoA + tetradecanoate (n-C14:0) <-> AMP + Diphosphate + Tetradecanoyl-CoA (n-C14:0CoA)  (cytosol)
   Genes: g.32465.CDS.167 or g.32465.CDS.1542 or g.32465.CDS.3113 or g.32465.CDS.1562 or g.32465.CDS.1322

81. fatty-acid--CoA ligase (hexadecanoate) (FACOAL160), EC 6.2.1.3
   ATP + CoA + Hexadecanoate (n-C16:0) <-> AMP + Palmitoyl-CoA (n-C16:0CoA) + Diphosphate  (cytosol)
   Genes: g.32465.CDS.1322 or g.32465.CDS.1562 or g.32465.CDS.1542 or g.32465.CDS.3113 or g.32465.CDS.167

82. Fatty-Acid- Coenzyme A Ligase (Hexadecenoate) (FACOAL161)
   ATP + CoA + Hexadecenoate (n-C16:1) <-> AMP + Hexadecenoyl-CoA (n-C16:1CoA) + Diphosphate  (cytosol)
   Genes: g.32465.CDS.1562 or g.32465.CDS.1322 or g.32465.CDS.167 or g.32465.CDS.1542 or g.32465.CDS.3113

83. fatty-acid--CoA ligase (octadecanoate) (FACOAL180), EC 6.2.1.3
   ATP + CoA + octadecanoate (n-C18:0) <-> AMP + Diphosphate + Stearoyl-CoA (n-C18:0CoA)  (cytosol)
   Genes: g.32465.CDS.1562 or g.32465.CDS.1322 or g.32465.CDS.167 or g.32465.CDS.1542 or g.32465.CDS.3113

84. fatty-acid--CoA ligase (octadecenoate) (FACOAL181)
   ATP + CoA + octadecenoate (n-C18:1) <-> AMP + Octadecenoyl-CoA (n-C18:1CoA) + Diphosphate  (cytosol)
   Genes: g.32465.CDS.167 or g.32465.CDS.1542 or g.32465.CDS.3113 or g.32465.CDS.1562 or g.32465.CDS.1322

85. fatty-acid--CoA ligase (ANTEISO15) (FACOALAI15)
   ATP + CoA + Fatty acid (Anteiso-C15:0) <-> fa4coa,Anteiso-C15:0 CoA Anteisopentadecanoyl-CoA + AMP + Diphosphate  (cytosol)
   Genes: g.32465.CDS.1322 or g.32465.CDS.1562 or g.32465.CDS.3113 or g.32465.CDS.1542 or g.32465.CDS.167

86. fatty-acid--CoA ligase (ANTEISO17) (FACOALAI17)
   ATP + CoA + Fatty acid (Anteiso-C17:0) <-> fa12coa,Anteiso-C17:0 CoA Anteisoheptadecanoyl-CoA + AMP + Diphosphate  (cytosol)
   Genes: g.32465.CDS.167 or g.32465.CDS.1542 or g.32465.CDS.3113 or g.32465.CDS.1562 or g.32465.CDS.1322

87. fatty-acid--CoA ligase (ISO14) (FACOALI14)
   ATP + CoA + Fatty acid (Iso-C14:0) <-> AMP + fa1coa,Iso-C14:0 CoA Isotetradecanoyl-CoA + Diphosphate  (cytosol)
   Genes: g.32465.CDS.1322 or g.32465.CDS.1562 or g.32465.CDS.1542 or g.32465.CDS.3113 or g.32465.CDS.167

88. fatty-acid--CoA ligase (ISO15) (FACOALI15)
   ATP + CoA + Fatty acid (Iso-C15:0) <-> AMP + fa3coa,Iso-C15:0 CoA Isopentadecanoyl-CoA + Diphosphate  (cytosol)
   Genes: g.32465.CDS.1562 or g.32465.CDS.1322 or g.32465.CDS.167 or g.32465.CDS.1542 or g.32465.CDS.3113

89. fatty-acid--CoA ligase (ISO16) (FACOALI16)
   ATP + CoA + Fatty acid (iso-C16:0) <-> AMP + fa6coa,Iso-C16:0 CoA Isohexadecanoyl-CoA + Diphosphate  (cytosol)
   Genes: g.32465.CDS.1562 or g.32465.CDS.1322 or g.32465.CDS.167 or g.32465.CDS.3113 or g.32465.CDS.1542

90. fatty-acid--CoA ligase (ISO17) (FACOALI17)
   ATP + CoA + Fatty acid (Iso-C17:0) <-> AMP + fa11coa, Iso-C17:0 CoA Isoheptadecanoyl-CoA + Diphosphate  (cytosol)
   Genes: g.32465.CDS.3113 or g.32465.CDS.1542 or g.32465.CDS.167 or g.32465.CDS.1322 or g.32465.CDS.1562

91. 3-hydroxyacyl-CoA dehydrogenase (acetoacetyl-CoA) (HACD1), EC 1.1.1.35
   Acetoacetyl-CoA + H+ + NADH <-> (S)-3-hydroxybutanoyl-CoA(4-) + NAD+  (cytosol)
   Genes: (g.32465.CDS.2376 and unknown gene) or g.32465.CDS.2376

92. 3-hydroxyacyl-CoA dehydrogenase (3-oxohexanoyl-CoA) (HACD2), EC 1.1.1.211, 1.1.1.35
   3-Oxohexanoyl-CoA + H+ + NADH <-> (S)-3-Hydroxyhexanoyl-CoA + NAD+  (cytosol)
   Genes: (unknown gene and g.32465.CDS.2376) or g.32465.CDS.2376

93. 3-hydroxyacyl-CoA dehydrogenase (3-oxooctanoyl-CoA) (HACD3), EC 1.1.1.211, 1.1.1.35
   3-Oxooctanoyl-CoA + H+ + NADH <-> (S)-3-Hydroxyoctanoyl-CoA + NAD+  (cytosol)
   Genes: (g.32465.CDS.2376 and unknown gene) or g.32465.CDS.2376

94. 3-hydroxyacyl-CoA dehydrogenase (3-oxodecanoyl-CoA) (HACD4), EC 1.1.1.211, 1.1.1.35
   3-Oxodecanoyl-CoA + H+ + NADH <-> (S)-3-Hydroxydecanoyl-CoA + NAD+  (cytosol)
   Genes: (unknown gene and g.32465.CDS.2376) or g.32465.CDS.2376

95. 3-hydroxyacyl-CoA dehydrogenase (3-oxododecanoyl-CoA) (HACD5), EC 1.1.1.211, 1.1.1.35
   3-Oxododecanoyl-CoA + H+ + NADH <-> (S)-3-Hydroxydodecanoyl-CoA + NAD+  (cytosol)
   Genes: (g.32465.CDS.2376 and unknown gene) or g.32465.CDS.2376

96. 3-hydroxyacyl-CoA dehydrogenase (3-oxotetradecanoyl-CoA) (HACD6), EC 1.1.1.211, 1.1.1.35
   3-Oxotetradecanoyl-CoA + H+ + NADH <-> (S)-3-Hydroxytetradecanoyl-CoA + NAD+  (cytosol)
   Genes: (g.32465.CDS.2376 and unknown gene) or g.32465.CDS.2376

97. 3-hydroxyacyl-CoA dehydrogenase (3-oxohexadecanoyl-CoA) (HACD7), EC 1.1.1.211, 1.1.1.35
   3-oxopalmitoyl-CoA(4-) + H+ + NADH <-> (S)-3-Hydroxyhexadecanoyl-CoA + NAD+  (cytosol)
   Genes: (unknown gene and g.32465.CDS.2376) or g.32465.CDS.2376

98. 3-hydroxyacyl-CoA dehydrogenase (2-Methylacetoacetyl-CoA) (HACD9), EC 1.1.1.178, 1.1.1.35
   (2S,3S)-3-hydroxy-2-methylbutanoyl-CoA(4-) + NAD+ <-> 2-methylacetoacetyl-CoA(4-) + H+ + NADH  (cytosol)
   Genes: (g.32465.CDS.2376 and unknown gene) or g.32465.CDS.2376

99. 3-hydroxyadipyl-CoA dehydrogenase (NADH) (HADPCOADH3), EC 1.1.1.157, 1.1.1.35
   (3S)-3-Hydroxyadipyl-CoA + NAD+ -> H+ + NADH + 3-Oxoadipyl-CoA  (cytosol)
   Genes: (g.32465.CDS.2376 and unknown gene) or g.32465.CDS.2376

100. beta-ketoacyl-ACP synthase (KAS14), EC 2.3.1.-, 2.3.1.179, 2.3.1.180
   Acetyl-ACP + H+ + Malonyl-[acyl-carrier protein] -> acyl carrier protein + Acetoacetyl-ACP + CO2  (cytosol)
   Genes: g.32465.CDS.1285 and g.32465.CDS.1122

101. 3-oxoacyl-[acyl-carrier-protein] reductase (n-C4:0) (3OAR40), EC 1.1.1.100
   Acetoacetyl-ACP + H+ + NADPH <-> (3R)-3-Hydroxyacyl-[acyl-carrier protein] + NADP+  (cytosol)
   Genes: g.32465.CDS.4397 or g.32465.CDS.2689 or g.32465.CDS.2154 or g.32465.CDS.1441 or g.32465.CDS.1930 or g.32465.CDS.1067 or g.32465.CDS.4231 or g.32465.CDS.2088

102. 3-hydroxy-palmetoyl-ACP synthesis (KAS_HP)
   2 H+ + Malonyl-[acyl-carrier protein] + Myristoyl-ACP (n-C14:0ACP) + NADPH -> R-3-hydroxypalmitoyl-[acyl-carrier protein] + acyl carrier protein + CO2 + NADP+  (cytosol)

Genes: g.32465.CDS.2154, g.32465.CDS.2689, g.32465.CDS.4397, g.32465.CDS.1930, g.32465.CDS.1441, g.32465.CDS.1067, g.32465.CDS.2088, g.32465.CDS.4231, g.32465.CDS.1285, g.32465.CDS.1122, g.32465.CDS.2505, g.32465.CDS.167, g.32465.CDS.1542, g.32465.CDS.3113, g.32465.CDS.1562, g.32465.CDS.1322, g.32465.CDS.2376